Butanoate metabolism - Brucella suis ZW043
KEGG pathway bsw00650
Organism: Brucella suis ZW043 (Prokaryotes > Bacteria > Alphaproteobacteria > Brucella)
Projected from a reference pathway through KEGG orthologs, so not all of it need apply to this organism.
Class: Metabolism > Carbohydrate metabolism

GABA (gamma-Aminobutyrate) shunt (module M00027, partly present):
(1) L-Glutamate => 4-Aminobutanoate. Reaction R00261. No gene is listed for this step.
(2) 4-Aminobutanoate <=> Succinate semialdehyde. 4-Aminobutanoate + Pyruvate <=> Succinate semialdehyde + L-Alanine (R10178, EC 2.6.1.96). Catalysed by 4-aminobutyrate---pyruvate transaminase: IY71_01070.
(3) Succinate semialdehyde => Succinate. Succinate semialdehyde + NAD+ + H2O <=> Succinate + NADH + H+ (R00713, EC 1.2.1.16). Catalysed by succinate-semialdehyde dehydrogenase / glutarate-semialdehyde dehydrogenase: IY71_16355, IY71_07765, IY71_13065, gabD (IY71_08100). Alternatively: Succinate semialdehyde + NADP+ + H2O <=> Succinate + NADPH + H+ (R00714, EC 1.2.1.16, 1.2.1.79). Catalysed by succinate-semialdehyde dehydrogenase / glutarate-semialdehyde dehydrogenase: IY71_16355, IY71_07765, IY71_13065, gabD.

Ketone body biosynthesis, acetyl-CoA => acetoacetate/3-hydroxybutyrate/acetone (module M00088, partly present):
(1) Acetyl-CoA <=> Acetoacetyl-CoA. 2 Acetyl-CoA <=> CoA + Acetoacetyl-CoA (R00238, EC 2.3.1.9). Catalysed by acetyl-CoA C-acetyltransferase: IY71_14980, IY71_08690, IY71_13325.
(2) Acetoacetyl-CoA + Acetyl-CoA => (S)-3-Hydroxy-3-methylglutaryl-CoA. Reaction R01978. No gene is listed for this step.
(3) (S)-3-Hydroxy-3-methylglutaryl-CoA => Acetoacetate + Acetyl-CoA. (S)-3-Hydroxy-3-methylglutaryl-CoA <=> Acetyl-CoA + Acetoacetate (R01360, EC 4.1.3.4). Catalysed by hydroxymethylglutaryl-CoA lyase: IY71_11095.
(4) Acetoacetate <=> (R)-3-Hydroxybutanoate. (R)-3-Hydroxybutanoate + NAD+ <=> Acetoacetate + NADH + H+ (R01361, EC 1.1.1.30). Catalysed by 3-hydroxybutyrate dehydrogenase: IY71_08730.
(5) From the product of step 3: Acetoacetate => Acetone. Reaction R01366. No gene is listed for this step.

Further reactions:
* Acetoacetate => Acetoacetyl-CoA. ATP + Acetoacetate + CoA <=> AMP + Diphosphate + Acetoacetyl-CoA (R01357, EC 6.2.1.16). Catalysed by acetoacetyl-CoA synthetase: IY71_11115.
* Succinate <=> Fumarate. Quinone + Succinate <=> Hydroquinone + Fumarate (R02164, EC 1.3.5.1). Catalysed by succinate dehydrogenase flavoprotein subunit: IY71_09330; succinate dehydrogenase iron-sulfur subunit: IY71_09325; succinate dehydrogenase cytochrome b subunit: IY71_09340; succinate dehydrogenase membrane anchor subunit: IY71_09335.
* Pyruvate => (S)-2-Acetolactate. (S)-2-Acetolactate + CO2 <=> 2 Pyruvate (R00226, EC 2.2.1.6). Catalysed by acetolactate synthase I/II/III large subunit: IY71_06855, IY71_15725; acetolactate synthase I/III small subunit: IY71_06850.
* Butanoyl-CoA => Crotonoyl-CoA. Butanoyl-CoA + FAD <=> FADH2 + Crotonoyl-CoA (R01175, EC 1.3.8.1). Catalysed by butyryl-CoA dehydrogenase: IY71_13320.
* Crotonoyl-CoA <=> (S)-3-Hydroxybutanoyl-CoA. (S)-3-Hydroxybutanoyl-CoA <=> Crotonoyl-CoA + H2O (R03026, EC 4.2.1.150, 4.2.1.17). Catalysed by enoyl-CoA hydratase: IY71_11005, IY71_10200, IY71_07820, IY71_12180, IY71_16410; short-chain-enoyl-CoA hydratase: IY71_10340; 3-hydroxyacyl-CoA dehydrogenase / enoyl-CoA hydratase / 3-hydroxybutyryl-CoA epimerase: IY71_14975.
* (S)-3-Hydroxybutanoyl-CoA <=> Acetoacetyl-CoA. (S)-3-Hydroxybutanoyl-CoA + NAD+ <=> Acetoacetyl-CoA + NADH + H+ (R01975, EC 1.1.1.35). Catalysed by 3-hydroxyacyl-CoA dehydrogenase / enoyl-CoA hydratase / 3-hydroxybutyryl-CoA epimerase: IY71_14975.
* (S)-3-Hydroxybutanoyl-CoA <=> Acetoacetyl-CoA. (S)-3-Hydroxybutanoyl-CoA + NADP+ <=> Acetoacetyl-CoA + NADPH + H+ (R01976, EC 1.1.1.157). Catalysed by 3-hydroxybutyryl-CoA dehydrogenase: IY71_07815, IY71_09655, IY71_10205, IY71_12185, IY71_16405.
* (S)-3-Hydroxybutanoyl-CoA <=> (R)-3-Hydroxybutanoyl-CoA (R03276, EC 5.1.2.3). Catalysed by 3-hydroxyacyl-CoA dehydrogenase / enoyl-CoA hydratase / 3-hydroxybutyryl-CoA epimerase: IY71_14975.
* Succinyl-CoA <=> Succinate. Succinyl-CoA + Acetate <=> Acetyl-CoA + Succinate (R10343, EC 2.8.3.18). Catalysed by succinyl-CoA:acetate CoA-transferase: IY71_05255.
